Cardiolipin Biosynthesis CL(18:2(9Z,12Z)/22:5(4Z,7Z,10Z,13Z,16Z)/16:1(9Z)/16:1(9Z)) (PW302266)

Organism: Mus musculus
Category: Metabolic
Propagated by homology from PW220218

Reactions among these elements:
1. Dihydroxyacetone phosphate + NADH => Glycerol 3-phosphate + NAD; catalysed by Glycerol-3-phosphate dehydrogenase [NAD(+)], cytoplasmic (Gpd1)
2. Linoleoyl-CoA + Glycerol 3-phosphate => Coenzyme A + LysoPA(18:2(9Z,12Z)/0:0); catalysed by Glycerol-3-phosphate acyltransferase (Gpam), glycerol-3-phosphate acyltransferase
3. LysoPA(18:2(9Z,12Z)/0:0) + Osbondoyl-CoA => PA(18:2(9Z,12Z)/22:5(4Z,7Z,10Z,13Z,16Z)) + Coenzyme A; catalysed by 1-Acyl-sn-glycerol-3-phosphate acyltransferase epsilon (Agpat5)
4. Cytidine triphosphate + PA(18:2(9Z,12Z)/22:5(4Z,7Z,10Z,13Z,16Z)) => Pyrophosphate + CDP-DG(18:2(9Z,12Z)/22:5(4Z,7Z,10Z,13Z,16Z)); catalysed by Phosphatidate cytidylyltransferase 2 (Cds2)
5. CDP-DG(18:2(9Z,12Z)/22:5(4Z,7Z,10Z,13Z,16Z)) + Glycerol 3-phosphate => PGP(18:2(9Z,12Z)/22:5(4Z,7Z,10Z,13Z,16Z)) + Cytidine monophosphate; catalysed by CDP-diacylglycerol--glycerol-3-phosphate 3-phosphatidyltransferase, mitochondrial (Pgs1)

Proteins:
Glycerol-3-phosphate dehydrogenase [NAD(+)], cytoplasmic (Gpd1, P13707); Glycerol-3-phosphate dehydrogenase [NAD(+)], cytoplasmic (Gpd1, Q5DTS5); 1-Acyl-sn-glycerol-3-phosphate acyltransferase epsilon (Agpat5, Q9D1E8); 1-acyl-sn-glycerol-3-phosphate acyltransferase epsilon (Agpat5, Q8CGN6); Phosphatidate cytidylyltransferase 2 (Cds2, Q99L43); Phosphatidate cytidylyltransferase 2 (Cds2, Q6NSU1); CDP-diacylglycerol--glycerol-3-phosphate 3-phosphatidyltransferase, mitochondrial (Pgs1, Q8BHF7); CDP-diacylglycerol--glycerol-3-phosphate 3-phosphatidyltransferase, mitochondrial (Pgs1, Q8R4R7); Phosphatidylglycerophosphatase and protein-tyrosine phosphatase 1 (Ptpmt1, Q66GT5); Phosphatidylglycerophosphatase and protein-tyrosine phosphatase 1 (Ptpmt1, Q9D622); Glycerol-3-phosphate acyltransferase; Cardiolipin synthase

Genes in the diagram:
Gpam, Crls1

Metabolites:
CDP-DG(16:1(9Z)/16:1(9Z)); CDP-DG(18:2(9Z,12Z)/22:5(4Z,7Z,10Z,13Z,16Z)); Coenzyme A; Cytidine monophosphate; Cytidine triphosphate; Dihydroxyacetone phosphate; Glycerol 3-phosphate; Hydrogen Ion; Linoleoyl-CoA; LysoPA(18:2(9Z,12Z)/0:0); NAD; NADH; Osbondoyl-CoA; PA(18:2(9Z,12Z)/22:5(4Z,7Z,10Z,13Z,16Z)); PG(16:0/16:0); PGP(18:2(9Z,12Z)/22:5(4Z,7Z,10Z,13Z,16Z)); Phosphate; Pyrophosphate; Water

Description:
Cardiolipin (CL) is an important component of the inner mitochondrial membrane where it constitutes about 20% of the total lipid composition. It is essential for the optimal function of numerous enzymes that are involved in mitochondrial energy metabolism (Wikipedia). Cardiolipin biosynthesis occurs mainly in the mitochondria, but there also exists an alternative synthesis route for CDP-diacylglycerol that takes place in the endoplasmic reticulum. This second route may supplement this pathway. All membrane-localized enzymes are coloured dark green in the image. First, dihydroxyacetone phosphate (or glycerone phosphate) from glycolysis is used by the cytosolic enzyme glycerol-3-phosphate dehydrogenase [NAD(+)] to synthesize sn-glycerol 3-phosphate. Second, the mitochondrial outer membrane enzyme glycerol-3-phosphate acyltransferase esterifies an acyl-group to the sn-1 position of sn-glycerol 3-phosphate to form 1-acyl-sn-glycerol 3-phosphate (lysophosphatidic acid or LPA). Third, the enzyme 1-acyl-sn-glycerol-3-phosphate acyltransferase converts LPA into phosphatidic acid (PA or 1,2-diacyl-sn-glycerol 3-phosphate) by esterifying an acyl-group to the sn-2 position of the glycerol backbone. PA is then transferred to the inner mitochondrial membrane to continue cardiolipin synthesis. Fourth, magnesium-dependent phosphatidate cytidylyltransferase catalyzes the conversion of PA into CDP-diacylglycerol. Fifth, CDP-diacylglycerol--glycerol-3-phosphate 3-phosphatidyltransferase synthesizes phosphatidylglycerophosphate (PGP). Sixth, phosphatidylglycerophosphatase and protein-tyrosine phosphatase dephosphorylates PGP to form phosphatidylglycerol (PG). Last, cardiolipin synthase catalyzes the synthesis of cardiolipin by transferring a phosphatidyl group from a second CDP-diacylglycerol to PG. It requires a divalent metal cation cofactor.